A KEGG organism pathway
Organism: Candidatus Pantoea carbekii (Prokaryotes > Bacteria > Enterobacteria > Pantoea)
The steps and any description are KEGG's general ones. This genome's genes are matched to them by orthology.

[Reaction sequence 1 (genes listed for only part of it)]
1. L-Glutamyl-tRNA(Glu) => (S)-4-Amino-5-oxopentanoate. Reaction R04109. No gene is listed for this step.
2. (S)-4-Amino-5-oxopentanoate => 5-Aminolevulinate. Reaction R02272. No gene is listed for this step.
3. 5-Aminolevulinate => Porphobilinogen. Reaction R00036. No gene is listed for this step.
4. Porphobilinogen => Hydroxymethylbilane. 4 Porphobilinogen + H2O <=> Hydroxymethylbilane + 4 Ammonia (R00084, EC 2.5.1.61). Catalysed by hydroxymethylbilane synthase: hemC (HHS_00120).
5. Hydroxymethylbilane => Uroporphyrinogen III. Hydroxymethylbilane <=> Uroporphyrinogen III + H2O (R03165, EC 4.2.1.75). Catalysed by uroporphyrinogen-III synthase: hemD (HHS_00130).
6. Uroporphyrinogen III => Precorrin 2. 2 S-Adenosyl-L-methionine + Uroporphyrinogen III <=> 2 S-Adenosyl-L-homocysteine + Precorrin 2 (R03194, EC 2.1.1.107). Catalysed by uroporphyrin-III C-methyltransferase / precorrin-2 dehydrogenase / sirohydrochlorin ferrochelatase: cysG (HHS_01710).
7. Precorrin 2 => Sirohydrochlorin. Precorrin 2 + NAD+ <=> Sirohydrochlorin + NADH + H+ (R03947, EC 1.3.1.76). Catalysed by uroporphyrin-III C-methyltransferase / precorrin-2 dehydrogenase / sirohydrochlorin ferrochelatase: cysG.
8. Sirohydrochlorin => Siroheme. Siroheme + 2 H+ <=> Fe2+ + Sirohydrochlorin (R02864, EC 4.99.1.4). Catalysed by uroporphyrin-III C-methyltransferase / precorrin-2 dehydrogenase / sirohydrochlorin ferrochelatase: cysG.

[Further reactions]
  L-Glutamate => L-Glutamyl-tRNA(Glu). tRNA(Glu) + L-Glutamate + ATP <=> L-Glutamyl-tRNA(Glu) + Diphosphate + AMP (R05578, EC 6.1.1.17). Catalysed by glutamyl-tRNA synthetase: gltX (HHS_05250).
  Heme => Heme O. Heme + H2O + trans,trans-Farnesyl diphosphate <=> Heme O + Diphosphate (R07411, EC 2.5.1.141). Catalysed by heme o synthase: cyoE (HHS_07970).

The pathway described above: Porphyrin metabolism - Candidatus Pantoea carbekii
KEGG pathway hhs00860
Class: Metabolism > Metabolism of cofactors and vitamins
